Arthrobacter_CORRECTED (javiersolerasanchez/TFG_MicrobialCommunity): Ubiquinone and other terpenoid-quinone biosynthesis
Organism: an organism or community that the file does not name
22 reactions and 8 genes.
The model file names no subsystems; reactions are grouped by the subsystem or pathway that their identifiers have in BiGG, VMH, KEGG or MetaCyc, so a group may be only a fragment of its pathway.

reaction | equation | compartment | EC | gene rule | PMID
rxn00527_c0: L-Tyrosine:2-oxoglutarate aminotransferase | 2-Oxoglutarate + L-Tyrosine ⇌ L-Glutamate + p-hydroxyphenylpyruvate | cytosol_0 | 2.6.1.1, 2.6.1.5, 2.6.1.57 | kb|g.684.peg.29 and kb|g.684.peg.3856 | -
rxn01827: Reaction Added from: gene association: original name:4-Hydroxyphenylpyruvate:oxygen oxidoreductase added from:Arthrobacter_aurescens_TC1_SEED_model | O2 [cytosol_0] + p-hydroxyphenylpyruvate [cytosol_0] → CO2 [cytosol_0] + Homogentisate [cytosol] | several | 1.13.11.27 | - | -
rxn00966_c0: chorismate pyruvate-lyase (4-hydroxybenzoate-forming) | Chorismate ⇌ Pyruvate + 4-Hydroxybenzoate | cytosol_0 | 4.1.3.40 | - | -
rxn11703_c0: 2-succinyl-6-hydroxy-2,4-cyclohexadiene-1-carboxylate synthase | 2-Succinyl-5-enolpyruvyl-6-hydroxy-3-cyclohexene-1-carboxylate ⇌ Pyruvate + SHCHC | cytosol_0 | 4.2.99.20 | - | -
rxn02832_c0: O-succinylbenzoate-CoA synthase | SHCHC ⇌ H2O + Succinylbenzoate | cytosol_0 | 4.2.1.113 | - | -
rxn02831_c0: O-Succinylbenzoate:CoA ligase (AMP-forming) | ATP + CoA + H+ + Succinylbenzoate ⇌ PPi + AMP + Succinylbenzoyl-CoA | cytosol_0 | 6.2.1.26 | kb|g.684.peg.2855 | -
rxn05024_c0: rxn05024 | H+ + Succinylbenzoyl-CoA ⇌ H2O + 1,4-Dihydroxy-2-naphthoyl-CoA | cytosol_0 | 4.1.3.36 | kb|g.684.peg.2698 | -
rxn05023 | H2O + 1,4-Dihydroxy-2-naphthoyl-CoA ⇌ CoA + H+ + 1-4-Dihydroxy-2-naphthoate | cytosol_0 | 3.1.2.28 | - | -
rxn04673_c0: rxn04673 | 1-4-Dihydroxy-2-naphthoate + Phytyl diphosphate → CO2 + PPi + H+ + Demethylphylloquinone | cytosol_0 | 2.5.1.- | kb|g.684.peg.2975 | -
rxn04674_c0: rxn04674 | S-Adenosyl-L-methionine + Demethylphylloquinone ⇌ S-Adenosyl-homocysteine + H+ + Vitamin K1 | cytosol_0 | 2.1.1.163 | kb|g.684.peg.2197 | -
rxn03395_c0: 2-octaprenyl-6-hydroxyphenol methylase | S-Adenosyl-L-methionine + 2-Octaprenyl-6-hydroxyphenol ⇌ S-Adenosyl-homocysteine + H+ + 2-Octaprenyl-6-methoxyphenol | cytosol_0 | 2.1.1.222 | - | -
rxn11946_c0: 3-demethylubiquinone-9 3-o-methyltransferase | S-Adenosyl-L-methionine + 2-Octaprenyl-3-methyl-5-hydroxy-6-methoxy-1,4-benzoquinone ⇌ S-Adenosyl-homocysteine + Ubiquinone-8 | cytosol_0 | 2.1.1.64 | - | -
rxn03397_c0 | S-Adenosyl-L-methionine + 2-Octaprenyl-6-methoxy-1,4-benzoquinone ⇌ S-Adenosyl-homocysteine + H+ + 2-Octaprenyl-3-methyl-6-methoxy-1,4-benzoquinone | cytosol_0 | 2.1.1.201 | kb|g.684.peg.2197 | -
rxn06831: Reaction Added from: gene association: original name:s-adenosylmethione:2-demethylmenaquinol methyltransferase added from:Arthrobacter_aurescens_TC1_SEED_model | S-Adenosyl-L-methionine [cytosol_0] + H+ [cytosol_0] + 2dmmq7 [cytosol] ⇌ S-Adenosyl-homocysteine [cytosol_0] + mql7 [cytosol] | several | 2.1.1.163 | - | -
rxn03391 | S-Adenosyl-L-methionine [cytosol_0] + 2-Hexaprenyl-6-methoxy-1,4-benzoquinone [cytosol] ⇌ S-Adenosyl-homocysteine [cytosol_0] + H+ [cytosol_0] + 2-Hexaprenyl-3-methyl-6-methoxy-1,4-benzoquinone [cytosol] | several | 2.1.1.201 | - | -
rxn04139_c0: 2-Octaprenyl-3-methyl-6-methoxy-1,4-benzoquinone ,NADPH2:oxygen | NADPH + O2 + 2-Octaprenyl-3-methyl-6-methoxy-1,4-benzoquinone ⇌ H2O + NADP + 2-Octaprenyl-3-methyl-5-hydroxy-6-methoxy-1,4-benzoquinone | cytosol_0 | 1.14.13.- | - | -
rxn03893_c0: Hydroxybenzoate octaprenyltransferase | 4-Hydroxybenzoate + Farnesylfarnesylgeraniol ⇌ PPi + 3-Octaprenyl-4-hydroxybenzoate | cytosol_0 | 2.5.1.-, 2.5.1.39 | - | -
rxn03393_c0: Octaprenyl-hydroxybenzoate decarboxylase | H+ + 3-Octaprenyl-4-hydroxybenzoate → CO2 + 2-Octaprenylphenol | cytosol_0 | 4.1.1.- | - | -
rxn03394_c0: rxn03394 | NADPH + O2 + H+ + 2-Octaprenylphenol ⇌ H2O + NADP + 2-Octaprenyl-6-hydroxyphenol | cytosol_0 | 1.14.13.- | kb|g.684.peg.2926 | -
rxn03894 | 4-Hydroxybenzoate [cytosol_0] + all-trans-Hexaprenyl diphosphate [cytosol_0] ⇌ PPi [cytosol_0] + 3-Hexaprenyl-4-hydroxybenzoate [cytosol] | several | 2.5.1.-, 2.5.1.39 | - | -
rxn01258_c0: Chorismate hydroxymutase | Chorismate ⇌ Isochorismate | cytosol_0 | 5.4.4.2, 5.4.99.6 | - | -
rxn11702_c0: 2-succinyl-5-enolpyruvyl-6-hydroxy-3-cyclohexene-1-carboxylate | 2-Oxoglutarate + H+ + Isochorismate → CO2 + 2-Succinyl-5-enolpyruvyl-6-hydroxy-3-cyclohexene-1-carboxylate | cytosol_0 | 2.2.1.9 | kb|g.684.peg.2122 | -

Genes: kb|g.684.peg.2855, kb|g.684.peg.2698, kb|g.684.peg.29, kb|g.684.peg.3856, kb|g.684.peg.2197, kb|g.684.peg.2926, kb|g.684.peg.2122, kb|g.684.peg.2975